One subsystem of GCF_001421965 (apachecolab/GEM-Generation-Pipeline), a genome-scale metabolic model of an organism or community that the file does not name: 113 reactions and 17 genes.
The model file names no subsystems; reactions are grouped by the subsystem or pathway that their identifiers have in BiGG, VMH, KEGG or MetaCyc, so a group may be only a fragment of its pathway.

1. 2 acyl acyl carrier protein glycerophospho glycerol acyltransferase  n C160
   2-Acyl-sn-glycero-3-phosphoglycerol (n-C16:1) + Cis-hexadec-9-enoyl-[acyl-carrier protein] (n-C16:1) => Acyl carrier protein + Phosphatidylglycerol (dihexadec-9-enoyl, n-C16:1)  (cytosol)
   Genes: WP_056002895.1

2. 2 acyl acyl carrier protein glycerophospho glycerol acyltransferase  n C160
   2-Acyl-sn-glycero-3-phosphoethanolamine (n-C16:1) + Cis-hexadec-9-enoyl-[acyl-carrier protein] (n-C16:1) => Acyl carrier protein + Phosphatidylethanolamine (dihexadec-9enoyl, n-C16:1)  (cytosol)
   Genes: WP_056002895.1

3. 2-acyl-glycerophospho-ethanolamine acyltransferase (n-C14:0)
   2-Acyl-sn-glycero-3-phosphoethanolamine (n-C14:0) + ATP + Tetradecanoate (n-C14:0) => AMP + Phosphatidylethanolamine (ditetradecanoyl, n-C14:0) + Diphosphate  (cytosol)
   Genes: WP_235531884.1

4. 2-acyl-glycerophospho-ethanolamine acyltransferase (n-C16:0), EC 2.3.1.40
   2-Acyl-sn-glycero-3-phosphoethanolamine (n-C16:0) + ATP + Hexadecanoate (n-C16:0) => AMP + Phosphatidylethanolamine (dihexadecanoyl, n-C16:0) + Diphosphate  (cytosol)
   Genes: WP_235531884.1

5. 2-acyl-glycerophospho-ethanolamine acyltransferase (n-C18:0), EC 2.3.1.40
   2-Acyl-sn-glycero-3-phosphoethanolamine (n-C18:0) + ATP + Octadecanoate (n-C18:0) => AMP + Phosphatidylethanolamine (dioctadecanoyl, n-C18:0) + Diphosphate  (cytosol)
   Genes: WP_235531884.1

6. 2-acyl-glycerophospho-ethanolamine acyltransferase (n-C18:1)
   2-Acyl-sn-glycero-3-phosphoethanolamine (n-C18:1) + ATP + Octadecenoate (n-C18:1) => AMP + Phosphatidylethanolamine (dioctadec-11-enoyl, n-C18:1) + Diphosphate  (cytosol)
   Genes: WP_235531884.1

7. 2-acyl-glycerophospho-glycerol acyltransferase (n-C14:0)
   2-Acyl-sn-glycero-3-phosphoglycerol (n-C14:0) + ATP + Tetradecanoate (n-C14:0) => AMP + Phosphatidylglycerol (ditetradecanoyl, n-C14:0) + Diphosphate  (cytosol)
   Genes: WP_235531884.1

8. 2-acyl-glycerophospho-glycerol acyltransferase (n-C16:0)
   2-Acyl-sn-glycero-3-phosphoglycerol (n-C16:0) + ATP + Hexadecanoate (n-C16:0) => AMP + Phosphatidylglycerol (dihexadecanoyl, n-C16:0) + Diphosphate  (cytosol)
   Genes: WP_235531884.1

9. Cardiolipin synthase (n-C16:0)
   2 Phosphatidylglycerol (dihexadecanoyl, n-C16:0) <=> Cardiolipin (tetrahexadecanoyl, n-C16:0) + Glycerol  (cytosol)

10. CLS
   CDP-1,2-dihexadecanoylglycerol + Phosphatidylglycerol (dihexadecanoyl, n-C16:0) <=> Cardiolipin (tetrahexadecanoyl, n-C16:0) + CMP + H+  (cytosol)

11. 2-acyl-glycerophospho-glycerol acyltransferase (n-C18:0)
   2-Acyl-sn-glycero-3-phosphoglycerol (n-C18:0) + ATP + Octadecanoate (n-C18:0) => AMP + Phosphatidylglycerol (dioctadecanoyl, n-C18:0) + Diphosphate  (cytosol)
   Genes: WP_235531884.1

12. 2-acyl-glycerophospho-glycerol acyltransferase (n-C18:1)
   2-Acyl-sn-glycero-3-phosphoglycerol (n-C18:1) + ATP + Octadecenoate (n-C18:1) => AMP + Phosphatidylglycerol (dioctadec-11-enoyl, n-C18:1) + Diphosphate  (cytosol)
   Genes: WP_235531884.1

13. Acyl-(acyl carrier protein):phosphate acyltransferase (C12:0)
   Dodecanoyl-ACP (n-C12:0ACP) + H+ + Phosphate => Acyl carrier protein + Dodecanoly-phosphate (n-C12:0)  (cytosol)
   Genes: WP_055760552.1 and WP_055998921.1

14. Acyl-phosphate:glycerol-3-phosphate acyltransferase (C12:0)
   Dodecanoly-phosphate (n-C12:0) + Glycerol 3-phosphate => 1-dodecanoyl-sn-glycerol 3-phosphate + H+ + Phosphate  (cytosol)
   Genes: WP_235531844.1

15. 1-tetradecanoyl-sn-glycerol 3-phosphate O-acyltransferase (n-C12:0), EC 2.3.1.51
   1-dodecanoyl-sn-glycerol 3-phosphate + Dodecanoyl-ACP (n-C12:0ACP) => Acyl carrier protein + 1,2-didodecanoyl-sn-glycerol 3-phosphate  (cytosol)
   Genes: WP_056000931.1

16. CDP-diacylglycerol synthetase (n-C12:0), EC 2.7.7.41
   CTP + H+ + 1,2-didodecanoyl-sn-glycerol 3-phosphate => CDP-1,2-didodecanoylglycerol + Diphosphate  (cytosol)
   Genes: WP_082449485.1

17. Phosphatidylglycerol synthase (n-C12:0), EC 2.7.8.5
   CDP-1,2-didodecanoylglycerol + Glycerol 3-phosphate => CMP + H+ + Phosphatidylglycerophosphate (didodecanoyl, n-C12:0)  (cytosol)
   Genes: WP_056002897.1

18. Phosphatidylserine syntase (n-C12:0), EC 2.7.8.8
   CDP-1,2-didodecanoylglycerol + L-Serine => CMP + H+ + Phosphatidylserine (didodecanoyl, n-C12:0)  (cytosol)

19. Phosphatidylserine decarboxylase (n-C12:0), EC 4.1.1.65
   H+ + Phosphatidylserine (didodecanoyl, n-C12:0) => CO2 + Phosphatidylethanolamine (didodecanoyl, n-C12:0)  (cytosol)
   Genes: WP_055994586.1 or WP_056003891.1

20. Acyl-(acyl carrier protein):phosphate acyltransferase (C14:1)
   H+ + Phosphate + Cis-tetradec-7-enoyl-[acyl-carrier protein] (n-C14:1) => Acyl carrier protein + Tetradecanoyl-phosphate (n-C14:1)  (cytosol)
   Genes: WP_055760552.1 and WP_055998921.1

21. Acyl-phosphate:glycerol-3-phosphate acyltransferase (C14:1)
   Glycerol 3-phosphate + Tetradecanoyl-phosphate (n-C14:1) => 1-tetradec-7-enoyl-sn-glycerol 3-phosphate + H+ + Phosphate  (cytosol)
   Genes: WP_235531844.1

22. 1-tetradec-7-enoyl-sn-glycerol 3-phosphate O-acyltransferase (n-C14:1), EC 2.3.1.51
   1-tetradec-7-enoyl-sn-glycerol 3-phosphate + Cis-tetradec-7-enoyl-[acyl-carrier protein] (n-C14:1) => Acyl carrier protein + 1,2-ditetradec-7-enoyl-sn-glycerol 3-phosphate  (cytosol)
   Genes: WP_056000931.1

23. CDP-diacylglycerol synthetase (n-C14:1), EC 2.7.7.41
   CTP + H+ + 1,2-ditetradec-7-enoyl-sn-glycerol 3-phosphate => CDP-1,2-ditetradec-7-enoylglycerol + Diphosphate  (cytosol)
   Genes: WP_082449485.1

24. Phosphatidylglycerol synthase (n-C14:1)
   CDP-1,2-ditetradec-7-enoylglycerol + Glycerol 3-phosphate => CMP + H+ + Phosphatidylglycerophosphate (ditetradec-7-enoyl, n-C14:1)  (cytosol)
   Genes: WP_056002897.1

25. Phosphatidylserine syntase (n-C14:1)
   CDP-1,2-ditetradec-7-enoylglycerol + L-Serine => CMP + H+ + Phosphatidylserine (ditetradec-7-enoyl, n-C14:1)  (cytosol)

26. Phosphatidylserine decarboxylase (n-C14:1)
   H+ + Phosphatidylserine (ditetradec-7-enoyl, n-C14:1) => CO2 + Phosphatidylethanolamine (ditetradec-7-enoyl, n-C14:1)  (cytosol)
   Genes: WP_055994586.1 or WP_056003891.1

27. Acyl-(acyl carrier protein):phosphate acyltransferase (C16:1)
   H+ + Cis-hexadec-9-enoyl-[acyl-carrier protein] (n-C16:1) + Phosphate => Acyl carrier protein + Hexadecanoyl-phosphate (n-C16:1)  (cytosol)
   Genes: WP_055760552.1 and WP_055998921.1

28. Acyl-phosphate:glycerol-3-phosphate acyltransferase (C16:1)
   Glycerol 3-phosphate + Hexadecanoyl-phosphate (n-C16:1) => 1-hexadec-9-enoyl-sn-glycerol 3-phosphate + H+ + Phosphate  (cytosol)
   Genes: WP_235531844.1

29. 1-hexadec-7-enoyl-sn-glycerol 3-phosphate O-acyltransferase (n-C16:1), EC 2.3.1.51
   1-hexadec-9-enoyl-sn-glycerol 3-phosphate + Cis-hexadec-9-enoyl-[acyl-carrier protein] (n-C16:1) => Acyl carrier protein + 1,2-dihexadec-9-enoyl-sn-glycerol 3-phosphate  (cytosol)
   Genes: WP_056000931.1

30. CDP-diacylglycerol synthetase (n-C16:1), EC 2.7.7.41
   CTP + H+ + 1,2-dihexadec-9-enoyl-sn-glycerol 3-phosphate => CDP-1,2-dihexadec-9-enoylglycerol + Diphosphate  (cytosol)
   Genes: WP_082449485.1

31. Phosphatidylglycerol synthase (n-C16:1), EC 2.7.8.5
   CDP-1,2-dihexadec-9-enoylglycerol + Glycerol 3-phosphate => CMP + H+ + Phosphatidylglycerophosphate (dihexadec-9-enoyl, n-C16:1)  (cytosol)
   Genes: WP_056002897.1

32. Phosphatidylserine syntase (n-C16:1), EC 2.7.8.8
   CDP-1,2-dihexadec-9-enoylglycerol + L-Serine => CMP + H+ + Phosphatidylserine (dihexadec-9-enoyl, n-C16:1)  (cytosol)

33. Phosphatidylserine decarboxylase (n-C16:1), EC 4.1.1.65
   H+ + Phosphatidylserine (dihexadec-9-enoyl, n-C16:1) => CO2 + Phosphatidylethanolamine (dihexadec-9enoyl, n-C16:1)  (cytosol)
   Genes: WP_055994586.1 or WP_056003891.1

34. Phosphatidate phosphatase (n-C16:1)
   H2O + 1,2-dihexadec-9-enoyl-sn-glycerol 3-phosphate => 1,2-Diacyl-sn-glycerol (dihexadec-9-enoyl, n-C16:1) + Phosphate  (cytosol)
   Genes: WP_162235041.1

35. Diacylglycerol kinase (n-C16:1)
   1,2-Diacyl-sn-glycerol (dihexadec-9-enoyl, n-C16:1) + ATP => ADP + H+ + 1,2-dihexadec-9-enoyl-sn-glycerol 3-phosphate  (cytosol)

36. Diacylglycerol kinase (n-C14:0)
   1,2-Diacyl-sn-glycerol (ditetradecanoyl, n-C14:0) + ATP => ADP + H+ + 1,2-ditetradecanoyl-sn-glycerol 3-phosphate  (cytosol)

37. CDP-diacylglycerol synthetase (n-C14:0), EC 2.7.7.41
   CTP + H+ + 1,2-ditetradecanoyl-sn-glycerol 3-phosphate => CDP-1,2-ditetradecanoylglycerol + Diphosphate  (cytosol)
   Genes: WP_082449485.1

38. Phosphatidylglycerol synthase (n-C14:0)
   CDP-1,2-ditetradecanoylglycerol + Glycerol 3-phosphate => CMP + H+ + Phosphatidylglycerophosphate (ditetradecanoyl, n-C14:0)  (cytosol)
   Genes: WP_056002897.1

39. Glycerol 3 phosphate dehydrogenase  NAD, EC 1.1.1.8, 1.1.1.94
   Dihydroxyacetone phosphate + H+ + Nicotinamide adenine dinucleotide - reduced <=> Glycerol 3-phosphate + Nicotinamide adenine dinucleotide  (cytosol)
   Genes: WP_056001100.1

40. Glycerol-3-phosphate acyltransferase (C12:0), EC 2.3.1.15
   Dodecanoyl-ACP (n-C12:0ACP) + Glycerol 3-phosphate => 1-dodecanoyl-sn-glycerol 3-phosphate + Acyl carrier protein  (cytosol)
   Genes: WP_055760552.1

41. Glycerol-3-phosphate acyltransferase (C14:1), EC 2.3.1.15
   Glycerol 3-phosphate + Cis-tetradec-7-enoyl-[acyl-carrier protein] (n-C14:1) => 1-tetradec-7-enoyl-sn-glycerol 3-phosphate + Acyl carrier protein  (cytosol)
   Genes: WP_055760552.1

42. Glycerol-3-phosphate acyltransferase (C16:1), EC 2.3.1.15
   Glycerol 3-phosphate + Cis-hexadec-9-enoyl-[acyl-carrier protein] (n-C16:1) => 1-hexadec-9-enoyl-sn-glycerol 3-phosphate + Acyl carrier protein  (cytosol)
   Genes: WP_055760552.1

43. Phosphatidylglycerol synthase (n-C16:0), EC 2.7.8.5
   CDP-1,2-dihexadecanoylglycerol + Glycerol 3-phosphate => CMP + H+ + Phosphatidylglycerophosphate (dihexadecanoyl, n-C16:0)  (cytosol)
   Genes: WP_056002897.1

44. Phosphatidylglycerol phosphate phosphatase (n-C16:0), EC 3.1.3.27
   H2O + Phosphatidylglycerophosphate (dihexadecanoyl, n-C16:0) => Phosphatidylglycerol (dihexadecanoyl, n-C16:0) + Phosphate  (cytosol)
   Genes: WP_162235041.1

45. Phosphatidylglycerol synthase (n-C18:0), EC 2.7.8.5
   CDP-1,2-dioctadecanoylglycerol + Glycerol 3-phosphate => CMP + H+ + Phosphatidylglycerophosphate (dioctadecanoyl, n-C18:0)  (cytosol)
   Genes: WP_056002897.1

46. Phosphatidylglycerol synthase (n-C18:1), EC 2.7.8.5
   CDP-1,2-dioctadec-11-enoylglycerol + Glycerol 3-phosphate => CMP + H+ + Phosphatidylglycerophosphate (dioctadec-11-enoyl, n-C18:1)  (cytosol)
   Genes: WP_056002897.1

47. Glycerophosphodiester phosphodiesterase (Glycerophosphocholine), EC 3.1.4.2, 3.1.4.46
   Sn-Glycero-3-phosphocholine + H2O => Choline + Glycerol 3-phosphate + H+  (cytosol)
   Genes: WP_056003617.1

48. Glycerophosphodiester phosphodiesterase (Glycerophosphoinositol), EC 3.1.4.44
   Sn-Glycero-3-phospho-1-inositol + H2O => Glycerol 3-phosphate + H+ + Myo-Inositol  (cytosol)
   Genes: WP_055997847.1

49. Lysophospholipase L2 (2-acylglycerophosphotidate, n-C14:1), EC 3.1.1.5
   2-tetradec-7-enoyl-sn-glycerol 3-phosphate + H2O => Glycerol 3-phosphate + 2 H+ + Tetradecenoate (n-C14:1)  (cytosol)
   Genes: WP_056001712.1

50. 2-acyl-glycerophospho-ethanolamine acyltransferase (n-C14:1)
   2-Acyl-sn-glycero-3-phosphoethanolamine (n-C14:1) + ATP + Tetradecenoate (n-C14:1) => AMP + Phosphatidylethanolamine (ditetradec-7-enoyl, n-C14:1) + Diphosphate  (cytosol)
   Genes: WP_235531884.1

51. 2-acyl-glycerophospho-glycerol acyltransferase (n-C14:1)
   2-Acyl-sn-glycero-3-phosphoglycerol (n-C14:1) + ATP + Tetradecenoate (n-C14:1) => AMP + Phosphatidylglycerol (ditetradec-7-enoyl, n-C14:1) + Diphosphate  (cytosol)
   Genes: WP_235531884.1

52. Lysophospholipase L2 (2-acylglycerophosphotidate, n-C16:1)
   2-hexadec-9-enoyl-sn-glycerol 3-phosphate + H2O => Glycerol 3-phosphate + 2 H+ + Hexadecenoate (n-C16:1)  (cytosol)
   Genes: WP_056001712.1

53. 2-acyl-glycerophospho-ethanolamine acyltransferase (n-C16:1)
   2-Acyl-sn-glycero-3-phosphoethanolamine (n-C16:1) + ATP + Hexadecenoate (n-C16:1) => AMP + Phosphatidylethanolamine (dihexadec-9enoyl, n-C16:1) + Diphosphate  (cytosol)
   Genes: WP_235531884.1

54. 2-acyl-glycerophospho-glycerol acyltransferase (n-C16:1)
   2-Acyl-sn-glycero-3-phosphoglycerol (n-C16:1) + ATP + Hexadecenoate (n-C16:1) => AMP + Phosphatidylglycerol (dihexadec-9-enoyl, n-C16:1) + Diphosphate  (cytosol)
   Genes: WP_235531884.1

55. Lysophospholipase L2 (2-acylglycerophosphoethanolamine, n-C12:0)
   2-Acyl-sn-glycero-3-phosphoethanolamine (n-C12:0) + H2O => Dodecanoate (n-C12:0) + Sn-Glycero-3-phosphoethanolamine + H+  (cytosol)
   Genes: WP_056001712.1

56. 2-acyl-glycerophospho-ethanolamine acyltransferase (n-C12:0)
   2-Acyl-sn-glycero-3-phosphoethanolamine (n-C12:0) + ATP + Dodecanoate (n-C12:0) => AMP + Phosphatidylethanolamine (didodecanoyl, n-C12:0) + Diphosphate  (cytosol)
   Genes: WP_235531884.1

57. 2-acyl-glycerophospho-glycerol acyltransferase (n-C12:0)
   2-Acyl-sn-glycero-3-phosphoglycerol (n-C12:0) + ATP + Dodecanoate (n-C12:0) => AMP + Phosphatidylglycerol (didodecanoyl, n-C12:0) + Diphosphate  (cytosol)
   Genes: WP_235531884.1

58. Glycerophosphodiester phosphodiesterase (Glycerophosphoethanolamine), EC 3.1.4.2, 3.1.4.46
   Sn-Glycero-3-phosphoethanolamine + H2O => Ethanolamine + Glycerol 3-phosphate + H+  (cytosol)
   Genes: WP_056003617.1

59. Lysophospholipase L2 (2-acylglycerophosphoethanolamine, n-C14:1)
   2-Acyl-sn-glycero-3-phosphoethanolamine (n-C14:1) + H2O => Sn-Glycero-3-phosphoethanolamine + H+ + Tetradecenoate (n-C14:1)  (cytosol)
   Genes: WP_056001712.1

60. Lysophospholipase L2 (2-acylglycerophosphoethanolamine, n-C16:1)
   2-Acyl-sn-glycero-3-phosphoethanolamine (n-C16:1) + H2O => Sn-Glycero-3-phosphoethanolamine + H+ + Hexadecenoate (n-C16:1)  (cytosol)
   Genes: WP_056001712.1

61. Lysophospholipase L2 (2-acylglycerophosphoglycerol, n-C12:0)
   2-Acyl-sn-glycero-3-phosphoglycerol (n-C12:0) + H2O => Dodecanoate (n-C12:0) + Glycerophosphoglycerol + H+  (cytosol)
   Genes: WP_056001712.1

62. Glycerophosphodiester phosphodiesterase (Glycerophosphoglycerol), EC 3.1.4.46
   Glycerophosphoglycerol + H2O => Glycerol 3-phosphate + Glycerol + H+  (cytosol)

63. Lysophospholipase L2 (2-acylglycerophosphoglycerol, n-C14:1)
   2-Acyl-sn-glycero-3-phosphoglycerol (n-C14:1) + H2O => Glycerophosphoglycerol + H+ + Tetradecenoate (n-C14:1)  (cytosol)
   Genes: WP_056001712.1

64. Lysophospholipase L2 (2-acylglycerophosphoglycerol, n-C16:1)
   2-Acyl-sn-glycero-3-phosphoglycerol (n-C16:1) + H2O => Glycerophosphoglycerol + H+ + Hexadecenoate (n-C16:1)  (cytosol)
   Genes: WP_056001712.1

65. Phosphatidate phosphatase (periplasmic, n-C16:0), EC 3.1.3.4
   H2O + 1,2-dihexadecanoyl-sn-glycerol 3-phosphate => 1,2-Diacyl-sn-glycerol (dihexadecanoyl, n-C16:0) + Phosphate  (periplasm)

66. Phosphatidylglycerol phosphate phosphatase (periplasm, n-C14:0), EC 3.1.3.27
   H2O + Phosphatidylglycerophosphate (didodecanoyl, n-C12:0) => Phosphatidylglycerol (didodecanoyl, n-C12:0) + Phosphate  (periplasm)

67. Phospholipase A1 (phosphatidylglycerol, n-C12:0) (periplasm)
   H2O + Phosphatidylglycerol (didodecanoyl, n-C12:0) => 2-Acyl-sn-glycero-3-phosphoglycerol (n-C12:0) + Dodecanoate (n-C12:0) + H+  (periplasm)

68. Phosphatidylglycerol phosphate phosphatase (periplasm, n-C14:0)
   H2O + Phosphatidylglycerophosphate (ditetradecanoyl, n-C14:0) => Phosphatidylglycerol (ditetradecanoyl, n-C14:0) + Phosphate  (periplasm)

69. Cardiolipin synthase (periplasmic, n-C14:0)
   2 Phosphatidylglycerol (ditetradecanoyl, n-C14:0) <=> Cardiolipin (tetratetradecanoyl, n-C14:0) + Glycerol  (periplasm)
   Genes: WP_056000834.1

70. Cardiolipin hydrolase (periplasm, n-C14:0)
   Cardiolipin (tetratetradecanoyl, n-C14:0) + H2O => H+ + 1,2-ditetradecanoyl-sn-glycerol 3-phosphate + Phosphatidylglycerol (ditetradecanoyl, n-C14:0)  (periplasm)

71. Phosphatidate phosphatase (periplasmic, n-C14:0)
   H2O + 1,2-ditetradecanoyl-sn-glycerol 3-phosphate => 1,2-Diacyl-sn-glycerol (ditetradecanoyl, n-C14:0) + Phosphate  (periplasm)

72. Phospholipase A1 (phosphatidylglycerol, n-C14:0) (periplasm)
   H2O + Phosphatidylglycerol (ditetradecanoyl, n-C14:0) => 2-Acyl-sn-glycero-3-phosphoglycerol (n-C14:0) + H+ + Tetradecanoate (n-C14:0)  (periplasm)

73. Cardiolipin synthase (periplasmic, n-C18:0)
   2 Phosphatidylglycerol (dioctadecanoyl, n-C18:0) <=> Cardiolipin (tetraoctadecanoyl, n-C18:0) + Glycerol  (periplasm)
   Genes: WP_056000834.1

74. Cardiolipin hydrolase (periplasm, n-C18:0)
   Cardiolipin (tetraoctadecanoyl, n-C18:0) + H2O => H+ + 1,2-dioctadecanoyl-sn-glycerol 3-phosphate + Phosphatidylglycerol (dioctadecanoyl, n-C18:0)  (periplasm)

75. Phosphatidate phosphatase (periplasmic, n-C18:0)
   H2O + 1,2-dioctadecanoyl-sn-glycerol 3-phosphate => 1,2-Diacyl-sn-glycerol (dioctadecanoyl, n-C18:0) + Phosphate  (periplasm)

76. Phospholipase A1 (phosphatidylglycerol, n-C18:0) (periplasm)
   H2O + Phosphatidylglycerol (dioctadecanoyl, n-C18:0) => 2-Acyl-sn-glycero-3-phosphoglycerol (n-C18:0) + H+ + Octadecanoate (n-C18:0)  (periplasm)

77. Cardiolipin synthase (periplasmic, n-C18:1)
   2 Phosphatidylglycerol (dioctadec-11-enoyl, n-C18:1) <=> Cardiolipin (tetraoctadec-11-enoyl, n-C18:1) + Glycerol  (periplasm)
   Genes: WP_056000834.1

78. Cardiolipin hydrolase (periplasm, n-C18:1)
   Cardiolipin (tetraoctadec-11-enoyl, n-C18:1) + H2O => H+ + 1,2-dioctadec-11-enoyl-sn-glycerol 3-phosphate + Phosphatidylglycerol (dioctadec-11-enoyl, n-C18:1)  (periplasm)

79. Phosphatidate phosphatase (periplasmic, n-C18:1)
   H2O + 1,2-dioctadec-11-enoyl-sn-glycerol 3-phosphate => 1,2-Diacyl-sn-glycerol (dioctadec-11-enoyl, n-C18:1) + Phosphate  (periplasm)

80. Phospholipase A1 (phosphatidylglycerol, n-C18:1) (periplasm)
   H2O + Phosphatidylglycerol (dioctadec-11-enoyl, n-C18:1) => 2-Acyl-sn-glycero-3-phosphoglycerol (n-C18:1) + H+ + Octadecenoate (n-C18:1)  (periplasm)

81. Phosphatidylglycerol phosphate phosphatase (periplasm, n-C14:1)
   H2O + Phosphatidylglycerophosphate (ditetradec-7-enoyl, n-C14:1) => Phosphatidylglycerol (ditetradec-7-enoyl, n-C14:1) + Phosphate  (periplasm)

82. Phospholipase A1 (phosphatidylglycerol, n-C14:1) (periplasm)
   H2O + Phosphatidylglycerol (ditetradec-7-enoyl, n-C14:1) => 2-Acyl-sn-glycero-3-phosphoglycerol (n-C14:1) + H+ + Tetradecenoate (n-C14:1)  (periplasm)

83. Phosphatidylglycerol phosphate phosphatase (periplasm, n-C16:0), EC 3.1.3.27
   H2O + Phosphatidylglycerophosphate (dihexadecanoyl, n-C16:0) => Phosphatidylglycerol (dihexadecanoyl, n-C16:0) + Phosphate  (periplasm)

84. Phospholipase A1 (phosphatidylglycerol, n-C16:0) (periplasm)
   H2O + Phosphatidylglycerol (dihexadecanoyl, n-C16:0) => 2-Acyl-sn-glycero-3-phosphoglycerol (n-C16:0) + H+ + Hexadecanoate (n-C16:0)  (periplasm)

85. Phosphatidylglycerol phosphate phosphatase (periplasm, n-C16:1), EC 3.1.3.27
   H2O + Phosphatidylglycerophosphate (dihexadec-9-enoyl, n-C16:1) => Phosphatidylglycerol (dihexadec-9-enoyl, n-C16:1) + Phosphate  (periplasm)

86. Phospholipase A1 (phosphatidylglycerol, n-C16:1) (periplasm)
   H2O + Phosphatidylglycerol (dihexadec-9-enoyl, n-C16:1) => 2-Acyl-sn-glycero-3-phosphoglycerol (n-C16:1) + H+ + Hexadecenoate (n-C16:1)  (periplasm)

87. Phospholipase A2 (phosphatidylglycerol, n-C16:1) (periplasm)
   H2O + Phosphatidylglycerol (dihexadec-9-enoyl, n-C16:1) => 1-Acyl-sn-glycero-3-phosphoglycerol (n-C16:1) + H+ + Hexadecenoate (n-C16:1)  (periplasm)

88. Lysophospholipase L1 (2-acylglycerophosphoglycerol, n-C16:1) (periplasm)
   1-Acyl-sn-glycero-3-phosphoglycerol (n-C16:1) + H2O => Glycerophosphoglycerol + H+ + Hexadecenoate (n-C16:1)  (periplasm)
   Genes: WP_056002163.1

89. Phosphatidylglycerol phosphate phosphatase (periplasm, n-C18:0), EC 3.1.3.27
   H2O + Phosphatidylglycerophosphate (dioctadecanoyl, n-C18:0) => Phosphatidylglycerol (dioctadecanoyl, n-C18:0) + Phosphate  (periplasm)

90. Phosphatidylglycerol phosphate phosphatase (periplasm, n-C18:1), EC 3.1.3.27
   H2O + Phosphatidylglycerophosphate (dioctadec-11-enoyl, n-C18:1) => Phosphatidylglycerol (dioctadec-11-enoyl, n-C18:1) + Phosphate  (periplasm)

91. Phospholipase A1 (phosphatidate, n-C14:1) (periplasm), EC 3.1.1.32
   H2O + 1,2-ditetradec-7-enoyl-sn-glycerol 3-phosphate => 2-tetradec-7-enoyl-sn-glycerol 3-phosphate + Tetradecenoate (n-C14:1)  (periplasm)

92. Phospholipase A1 (phosphatidate, n-C16:1) (periplasm)
   H2O + 1,2-dihexadec-9-enoyl-sn-glycerol 3-phosphate => 2-hexadec-9-enoyl-sn-glycerol 3-phosphate + Hexadecenoate (n-C16:1)  (periplasm)

93. Phospholipase A1 (phosphatidylethanolamine, n-C12:0) (periplasm)
   H2O + Phosphatidylethanolamine (didodecanoyl, n-C12:0) => 2-Acyl-sn-glycero-3-phosphoethanolamine (n-C12:0) + Dodecanoate (n-C12:0) + H+  (periplasm)

94. Phospholipase A1 (phosphatidylethanolamine, n-C14:0) (periplasm)
   H2O + Phosphatidylethanolamine (ditetradecanoyl, n-C14:0) => 2-Acyl-sn-glycero-3-phosphoethanolamine (n-C14:0) + H+ + Tetradecanoate (n-C14:0)  (periplasm)

95. Phospholipase A1 (phosphatidylethanolamine, n-C14:1) (periplasm)
   H2O + Phosphatidylethanolamine (ditetradec-7-enoyl, n-C14:1) => 2-Acyl-sn-glycero-3-phosphoethanolamine (n-C14:1) + H+ + Tetradecenoate (n-C14:1)  (periplasm)

96. Phospholipase A1 (phosphatidylethanolamine, n-C16:0) (periplasm), EC 3.1.1.32
   H2O + Phosphatidylethanolamine (dihexadecanoyl, n-C16:0) => 2-Acyl-sn-glycero-3-phosphoethanolamine (n-C16:0) + H+ + Hexadecanoate (n-C16:0)  (periplasm)

97. Phospholipase A1 (phosphatidylethanolamine, n-C16:1) (periplasm)
   H2O + Phosphatidylethanolamine (dihexadec-9enoyl, n-C16:1) => 2-Acyl-sn-glycero-3-phosphoethanolamine (n-C16:1) + H+ + Hexadecenoate (n-C16:1)  (periplasm)

98. Phospholipase A1 (phosphatidylethanolamine, n-C18:0) (periplasm), EC 3.1.1.32
   H2O + Phosphatidylethanolamine (dioctadecanoyl, n-C18:0) => 2-Acyl-sn-glycero-3-phosphoethanolamine (n-C18:0) + H+ + Octadecanoate (n-C18:0)  (periplasm)

99. Phospholipase A1  phosphatidylethanolamine  n C181   periplasm
   H2O + Phosphatidylethanolamine (dioctadec-11-enoyl, n-C18:1) => 2-Acyl-sn-glycero-3-phosphoethanolamine (n-C18:1) + H+ + Vaccenic acid  (periplasm)

100. Phospholipase A2 (phosphatidate, n-C12:0) (periplasm), EC 3.1.1.4
   H2O + 1,2-didodecanoyl-sn-glycerol 3-phosphate => 1-dodecanoyl-sn-glycerol 3-phosphate + Dodecanoate (n-C12:0) + H+  (periplasm)

101. Lysophospholipase L1 (2-acylglycerophosphotidate, n-C12:0) (periplasm), EC 3.1.1.5
   1-dodecanoyl-sn-glycerol 3-phosphate + H2O => Dodecanoate (n-C12:0) + Glycerol 3-phosphate + H+  (periplasm)

102. Phospholipase A2 (phosphatidylethanolamine, n-C16:1) (periplasm)
   H2O + Phosphatidylethanolamine (dihexadec-9enoyl, n-C16:1) => 1-Acyl-sn-glycero-3-phosphoethanolamine (n-C16:1) + H+ + Hexadecenoate (n-C16:1)  (periplasm)

103. Lysophospholipase L1 (2-acylglycerophosphoethanolamine, n-C16:1) (periplasm)
   1-Acyl-sn-glycero-3-phosphoethanolamine (n-C16:1) + H2O => Sn-Glycero-3-phosphoethanolamine + H+ + Hexadecenoate (n-C16:1)  (periplasm)
   Genes: WP_056002163.1

104. CDP-Diacylglycerol pyrophostatase (n-C16:0), EC 3.6.1.26
   CDP-1,2-dihexadecanoylglycerol + H2O => CMP + 2 H+ + 1,2-dihexadecanoyl-sn-glycerol 3-phosphate  (cytosol)

105. CDP-diacylglycerol synthetase (n-C16:0), EC 2.7.7.41
   CTP + H+ + 1,2-dihexadecanoyl-sn-glycerol 3-phosphate => CDP-1,2-dihexadecanoylglycerol + Diphosphate  (cytosol)
   Genes: WP_082449485.1

106. Phosphatidate phosphatase (n-C16:0), EC 3.1.3.4
   H2O + 1,2-dihexadecanoyl-sn-glycerol 3-phosphate => 1,2-Diacyl-sn-glycerol (dihexadecanoyl, n-C16:0) + Phosphate  (cytosol)
   Genes: WP_162235041.1

107. Diacylglycerol kinase (n-C16:0), EC 2.7.1.107
   1,2-Diacyl-sn-glycerol (dihexadecanoyl, n-C16:0) + ATP => ADP + H+ + 1,2-dihexadecanoyl-sn-glycerol 3-phosphate  (cytosol)

108. Diacylglycerol kinase (n-C18:0)
   1,2-Diacyl-sn-glycerol (dioctadecanoyl, n-C18:0) + ATP => ADP + H+ + 1,2-dioctadecanoyl-sn-glycerol 3-phosphate  (cytosol)

109. CDP-diacylglycerol synthetase (n-C18:0), EC 2.7.7.41
   CTP + H+ + 1,2-dioctadecanoyl-sn-glycerol 3-phosphate => CDP-1,2-dioctadecanoylglycerol + Diphosphate  (cytosol)
   Genes: WP_082449485.1

110. Phosphatidate phosphatase (n-C18:0)
   H2O + 1,2-dioctadecanoyl-sn-glycerol 3-phosphate => 1,2-Diacyl-sn-glycerol (dioctadecanoyl, n-C18:0) + Phosphate  (cytosol)
   Genes: WP_162235041.1

111. Diacylglycerol kinase (n-C18:1)
   1,2-Diacyl-sn-glycerol (dioctadec-11-enoyl, n-C18:1) + ATP => ADP + H+ + 1,2-dioctadec-11-enoyl-sn-glycerol 3-phosphate  (cytosol)

112. CDP-diacylglycerol synthetase (n-C18:1), EC 2.7.7.41
   CTP + H+ + 1,2-dioctadec-11-enoyl-sn-glycerol 3-phosphate => CDP-1,2-dioctadec-11-enoylglycerol + Diphosphate  (cytosol)
   Genes: WP_082449485.1

113. Phosphatidate phosphatase (n-C18:1)
   H2O + 1,2-dioctadec-11-enoyl-sn-glycerol 3-phosphate => 1,2-Diacyl-sn-glycerol (dioctadec-11-enoyl, n-C18:1) + Phosphate  (cytosol)
   Genes: WP_162235041.1

Subsystem: Glycerophospholipid metabolism